One subsystem of SRR22360833_bin.12 (ParkinsonLab/Chicken_microbiome), a genome-scale metabolic model of an organism or community that the file does not name: 6 reactions and 1 gene.

1. Cytidine aminohydrolase, EC 3.5.4.5, 3.5.4.14
   H2O + H+ + Cytidine -> NH3 + Uridine  (cytosol)
   KEGG R01878; MetaNetX MNXR97039

2. Uridine:phosphate alpha-D-ribosyltransferase, EC 2.4.2.2, 2.4.2.3
   Phosphate + Uridine <-> Uracil + Ribose 1-phosphate  (cytosol)
   Genes: k141_204312_5799_6518
   KEGG R01876; MetaNetX MNXR103377

3. Cytidine:orthophosphate alpha-D-ribosyltransferase, EC 2.4.2.3, 2.4.2.2
   Phosphate + Cytidine <-> Ribose 1-phosphate + Cytosine  (cytosol)
   Genes: k141_204312_5799_6518
   KEGG R02296; MetaNetX MNXR103376

4. Pyrimidine-nucleoside:orthophosphate alpha-D-ribosyltransferase, EC 2.4.2.3, 2.4.2.2
   Phosphate + N-D-Ribosylpyrimidine -> H+ + Ribose 1-phosphate + Pyrimidine  (cytosol)
   Genes: k141_204312_5799_6518
   KEGG R02298; MetaNetX MNXR107431

5. Deoxycytidine aminohydrolase, EC 3.5.4.5, 3.5.4.14
   H2O + H+ + Deoxycytidine -> NH3 + Deoxyuridine  (cytosol)
   KEGG R02485; MetaNetX MNXR97207

6. 5'-deoxy-5-fluorocytidine aminohydrolase, EC 3.5.4.5, 3.5.4.14
   H2O + H+ + 5'-Deoxy-5-fluorocytidine -> NH3 + Doxifluridine  (cytosol)
   KEGG R08221; MetaNetX MNXR111785

Subsystem: pyrimidine deoxyribonucleosides degradation